AGORA2 Escherichia coli 2862600: Pyrimidine catabolism
Organism: Escherichia coli 2862600
16 reactions and 18 genes.

- 2-Deoxy-5-hydroxymethylcytidine-5-diphosphate + ATP <-> 2-Deoxy-5-hydroxymethylcytidine-5-triphosphate + ADP in the cytosol. ATP:2-deoxy-5-hydroxymethylcytidine-5-diphosphate phosphotransferase, encoded by WP_000963837.1.
- cytosine + Water + proton -> Ammonium + uracil in the cytosol. Cytosine Deaminase (EC 3.5.4.1), encoded by EC2862600_RS02915 or WP_001295686.1.
- hydrogenphosphate + Uridine <-> alpha-D-Ribose 1-phosphate + uracil in the cytosol. Pyrimidine-Nucleoside Phosphorylase (Uracil) (EC 2.4.2.2, 2.4.2.3), encoded by EC2862600_RS22410 or WP_000045177.1.
- dCTP + 2 Water -> dUMP + Ammonium + Diphosphate in the cytosol. dCTP aminohydrolase (dUMP-forming), encoded by WP_000553555.1 or EC2862600_RS12660.
- dUMP + Water -> Deoxyuridine + hydrogenphosphate in the cytosol. 5-Nucleotidase (dUMP) (EC 3.1.3.5, 3.1.3.89), encoded by EC2862600_RS03700 or EC2862600_RS15695.
- 5,6-dihydrouracil + Water -> N-carbamoyl-beta-alaninate + proton in the cytosol. Dihydropyrimidinase (5, 6-Dihydrouracil) (EC 3.5.2.2), encoded by EC2862600_RS24190.
- 5,6-dihydrothymine + Water -> 3-Ureidoisobutyrate + proton in the cytosol. Dihydropyrimidinase (Dihydrothymine) (EC 3.5.2.2), encoded by EC2862600_RS24190.
- dUTP + Water -> dUMP + proton + Diphosphate in the cytosol. DUTP Diphosphatase (EC 3.6.1.-, 3.6.1.23, 3.6.1.9), encoded by (WP_001401328.1 or EC2862600_RS21295) or (WP_001281927.1 or WP_001295291.1 or EC2862600_RS18445).
- 5-Methylcytosine + Water + proton -> Ammonium + Thymine in the cytosol. 5-Methylcytosine aminohydrolase (EC 3.5.4.1), encoded by WP_001295686.1 or EC2862600_RS02915.
- hydrogenphosphate + Thymidine <-> 2-Deoxy-D-ribose 1-phosphate + Thymine in the cytosol. Thymidine Phosphorylase (EC 2.4.2.2, 2.4.2.4), encoded by EC2862600_RS25525 or WP_000477811.1.
- Water + UMP -> hydrogenphosphate + Uridine in the cytosol. 5-Nucleotidase (UMP) (EC 3.1.3.5), encoded by EC2862600_RS03700.
- dCMP + Water -> Deoxycytidine + hydrogenphosphate in the cytosol. 5-Nucleotidase (dCMP) (EC 3.1.3.5, 3.1.3.89), encoded by EC2862600_RS03700.
- Deoxycytidine + Water + proton -> Deoxyuridine + Ammonium in the cytosol. Deoxycytidine Deaminase (EC 3.5.4.5), encoded by (WP_000553555.1 or EC2862600_RS12660) or EC2862600_RS03975.
- CMP + Water -> Cytidine + hydrogenphosphate in the cytosol. 5-Nucleotidase (CMP) (EC 3.1.3.5, 3.1.3.91), encoded by EC2862600_RS03700.
- Cytidine + Water + proton -> Ammonium + Uridine in the cytosol. Cytidine Deaminase (EC 3.5.4.5), encoded by (WP_000553555.1 or EC2862600_RS12660) or EC2862600_RS03975.
- dTMP + Water -> hydrogenphosphate + Thymidine in the cytosol. 5-Nucleotidase (dTMP) (EC 3.1.3.35, 3.1.3.5, 3.1.3.89), encoded by EC2862600_RS03700.